One subsystem of Phenylobacterium-zucineum (paromita98/RECONSTRUCTION-OF-GENOME-SCALE-METABOLIC-MODEL), a genome-scale metabolic model of Phenylobacterium zucineum: 3 reactions and 1 gene.

- 4 H+ + UroporphyrinogenIII -> 4 CO2 + CoproporphyrinogenIII in the cytosol. Uroporphyrinogen-III carboxy-lyase (EC 4.1.1.37), encoded by NC_011144_1_3995726_3994731.
- 2 S-Adenosyl-L-methionine + CoproporphyrinogenIII -> 2 CO2 + 2 L-Methionine + ProtoporphyrinogenIX + 2 5'-Deoxyadenosine in the cytosol. coproporphyrinogen-III:S-adenosyl-L-methionine oxidoreductase(decarboxylating) (EC 1.3.98.3), no gene assigned.
- 4 H+ + UroporphyrinogenI -> 4 CO2 + CoproporphyrinogenI in the cytosol. Uroporphyrinogen I carboxy-lyase (EC 4.1.1.37), encoded by NC_011144_1_3995726_3994731.

Subsystem: heme b biosynthesis II (oxygen-independent)